Drug metabolism - cytochrome P450 in Agathobacter rectalis ATCC 33656
Subsystem of 515619.6 (emmamglass/Bacterial_Pathogens_GENRE_Database), a genome-scale metabolic model of Agathobacter rectalis ATCC 33656. It holds 6 reactions and 2 genes.
The model file names no subsystems; reactions are grouped by the subsystem or pathway that their identifiers have in BiGG, VMH, KEGG or MetaCyc, so a group may be only a fragment of its pathway.
Identifiers like rrs:RoseRS_2594 are KEGG genes, often of other species, which seem to stand in for this genome's matching genes.

reaction | equation | compartment | EC | gene rule | PMID
rxn12039_c: Demethylcitalopram:Oxygen Oxidoreductase(Deaminating)(Flavin-Containing) | Demethylcitalopram + H2O + O2 → Methanamine + Citalopram aldehyde + H2O2 | cytosol | 1.4.3.4 | rrs:RoseRS_2594 | -
rxn12038_c: Citalopram:oxygen oxidoreductase(deaminating)(flavin-containing) | Citalopram + H2O + O2 ⇌ (CH3)2NH + H2O2 + Citalopram aldehyde | cytosol | 1.4.3.4 | rrs:RoseRS_2594 | -
rxn11875_c: Didemethylcitalopram:Oxygen Oxidoreductase(Deaminating)(Flavin-Containing) | Didemethylcitalopram + H2O + O2 → NH3 + H2O2 + Citalopram aldehyde | cytosol | 1.4.3.4 | rrs:RoseRS_2594 | -
rxn11834_c: 2-phenyl-1,3-propanediol monocarbamate:NAD+ oxidoreductase | 2-Phenyl-1,3-propanediol monocarbamate + NAD ⇌ 3-Carbamoyl-2-phenylpropionaldehyde + NADH + H+ | cytosol | 1.1.1.1 | rme:Rmet_4943 | -
rxn11838_c: 4-hydroxy-5-phenyltetrahydro-1,3-oxazin-2-one:NAD+ oxidoreductase | 4-Hydroxy-5-phenyltetrahydro-1,3-oxazin-2-one + NAD → 5-Phenyl-1,3-oxazinane-2,4-dione + NADH + H+ | cytosol | 1.1.1.1 | rme:Rmet_4943 | -
rxn11809_c: alcophosphamide:NAD+ oxidoreductase | Aldophosphamide + NADH + H+ ⇌ Alcophosphamide + NAD | cytosol | 1.1.1.1 | rme:Rmet_4943 | -